Pathway: Biosynthesis of secondary metabolites - Alcanivorax borkumensis (part 2 of 2)
KEGG pathway abo01110
Organism: Alcanivorax borkumensis (Prokaryotes > Bacteria > other Gammaproteobacteria > Alcanivorax)
Derived from the reference map by orthology, which does not show that the pathway is active here.

## Further reactions
* Phenylpyruvate <=> L-Phenylalanine. L-Phenylalanine + 2-Oxoglutarate <=> Phenylpyruvate + L-Glutamate (R00694, EC 2.6.1.1, 2.6.1.9). Catalysed by aspartate aminotransferase: aspC (ABO_0944); histidinol-phosphate aminotransferase: hisC-1, hisC-2.
* L-Arogenate <=> L-Phenylalanine. L-Arogenate <=> L-Phenylalanine + H2O + CO2 (R00691, EC 4.2.1.51). Catalysed by chorismate mutase / prephenate dehydratase: pheA.
* L-Glutamate + L-Cysteine => gamma-L-Glutamyl-L-cysteine. ATP + L-Glutamate + L-Cysteine <=> ADP + Orthophosphate + gamma-L-Glutamyl-L-cysteine (R00894, EC 6.3.2.2). Catalysed by glutamate---cysteine ligase: gshA (ABO_0263).
* L-Histidine => Hercynine. L-Histidine + 3 S-Adenosyl-L-methionine + H+ <=> Hercynine + 3 S-Adenosyl-L-homocysteine (R01169, EC 2.1.1.44). Catalysed by L-histidine Nalpha-methyltransferase: ABO_0654.
* trans,trans-Farnesyl diphosphate <=> di-trans,poly-cis-Undecaprenyl diphosphate. trans,trans-Farnesyl diphosphate + 8 Isopentenyl diphosphate <=> di-trans,poly-cis-Undecaprenyl diphosphate + 8 Diphosphate (R06447, EC 2.5.1.31). Catalysed by undecaprenyl diphosphate synthase: uppS (ABO_1147).
* trans,trans-Farnesyl diphosphate <=> all-trans-Octaprenyl diphosphate. trans,trans-Farnesyl diphosphate + 5 Isopentenyl diphosphate <=> all-trans-Octaprenyl diphosphate + 5 Diphosphate (R09248, EC 2.5.1.90). Catalysed by octaprenyl-diphosphate synthase: ABO_0451.
* Acyl-carrier protein + Malonyl-CoA <=> Malonyl-[acyl-carrier protein]. Malonyl-CoA + Acyl-carrier protein <=> CoA + Malonyl-[acyl-carrier protein] (R01626, EC 2.3.1.39). Catalysed by [acyl-carrier-protein] S-malonyltransferase: fabD (ABO_1068).
* Acetyl-CoA <=> Malonyl-CoA. ATP + Acetyl-CoA + HCO3- <=> ADP + Orthophosphate + Malonyl-CoA (R00742, EC 6.4.1.2). Catalysed by acetyl-CoA carboxylase, biotin carboxylase subunit: accC (ABO_2010); acetyl-CoA carboxylase carboxyl transferase subunit alpha: accA (ABO_1159); acetyl-CoA carboxylase carboxyl transferase subunit beta: accD (ABO_1459); acetyl-CoA carboxylase biotin carboxyl carrier protein: accB (ABO_2009).
* Acetaldehyde <=> Acetate. Acetaldehyde + NAD+ + H2O <=> Acetate + NADH + H+ (R00710, EC 1.2.1.3). Catalysed by aldehyde dehydrogenase (NAD+): aldh1 (ABO_0962), alkH (ABO_2709).
* Acetate <=> Acetyl-CoA. ATP + Acetate + CoA <=> AMP + Diphosphate + Acetyl-CoA (R00235, EC 6.2.1.1). Catalysed by acetyl-CoA synthetase: acsA (ABO_0334).
* Propanoyl-CoA + Acetyl-CoA <=> 2-Methylacetoacetyl-CoA. Propanoyl-CoA + Acetyl-CoA <=> CoA + 2-Methylacetoacetyl-CoA (R00927, EC 2.3.1.16). Catalysed by acetyl-CoA acyltransferase: fadA1, fadA2, fadA3.
* Malonyl-CoA <=> Dodecanoyl-[acyl-carrier protein]. Malonyl-CoA + Acetyl-CoA <=> Dodecanoyl-[acyl-carrier protein] (R11671). Catalysed by 3-oxoacyl-[acyl-carrier protein] reductase: ABO_0632, fabG (ABO_1069), fabG (ABO_1713); enoyl-[acyl-carrier protein] reductase I: fabI (ABO_1215); [acyl-carrier-protein] S-malonyltransferase: fabD.
* 4-Hydroxybenzoyl-CoA <=> 4-Hydroxybenzoate. 4-Hydroxybenzoyl-CoA + H2O <=> 4-Hydroxybenzoate + CoA (R01301, EC 3.1.2.23). Catalysed by 4-hydroxybenzoyl-CoA thioesterase: ABO_0754.
* L-Aspartate <=> Oxaloacetate. L-Aspartate + 2-Oxoglutarate <=> Oxaloacetate + L-Glutamate (R00355, EC 2.6.1.1). Catalysed by aspartate aminotransferase: aspC.
* Oxaloacetate <=> Phosphoenolpyruvate. ATP + Oxaloacetate <=> ADP + Phosphoenolpyruvate + CO2 (R00341, EC 4.1.1.49). Catalysed by phosphoenolpyruvate carboxykinase (ATP): pckA (ABO_0275).
* Pyruvate <=> Phosphoenolpyruvate. ATP + Pyruvate + H2O <=> AMP + Phosphoenolpyruvate + Orthophosphate (R00199, EC 2.7.9.2). Catalysed by pyruvate, water dikinase: ppsA (ABO_1427).
* Pyruvate <=> Phosphoenolpyruvate. ATP + Pyruvate <=> ADP + Phosphoenolpyruvate (R00200, EC 2.7.1.40). Catalysed by pyruvate kinase: pykA (ABO_2621).
* Pyruvate <=> Acetyl-CoA. Pyruvate + CoA + NAD+ <=> Acetyl-CoA + CO2 + NADH + H+ (R00209, EC 1.2.1.104). Catalysed by pyruvate dehydrogenase E1 component: aceE (ABO_0622); dihydrolipoyl dehydrogenase: lpdG; pyruvate dehydrogenase E2 component (dihydrolipoyllysine-residue acetyltransferase): aceF (ABO_0623).
* 4-Coumarate <=> 4-Hydroxystyrene. 4-Coumarate <=> 4-Hydroxystyrene + CO2 (R02952, EC 4.1.1.102). Catalysed by flavin prenyltransferase: ABO_1972.
* L-Tyrosine <=> 3-(4-Hydroxyphenyl)pyruvate. L-Tyrosine + 2-Oxoglutarate <=> 3-(4-Hydroxyphenyl)pyruvate + L-Glutamate (R00734, EC 2.6.1.1, 2.6.1.9). Catalysed by aspartate aminotransferase: aspC; histidinol-phosphate aminotransferase: hisC-1, hisC-2.
* Dimethylallyl diphosphate <=> tRNA containing 6-isopentenyladenosine. Dimethylallyl diphosphate + tRNA adenine <=> Diphosphate + tRNA containing 6-isopentenyladenosine (R01122, EC 2.5.1.75). Catalysed by tRNA dimethylallyltransferase: miaA (ABO_2204).
* Dimethylallyl diphosphate <=> 1-Hydroxy-2-methyl-2-butenyl 4-diphosphate. Dimethylallyl diphosphate + 2 Oxidized ferredoxin + H2O <=> 1-Hydroxy-2-methyl-2-butenyl 4-diphosphate + 2 Reduced ferredoxin + 2 H+ (R08210, EC 1.17.7.4). Catalysed by 4-hydroxy-3-methylbut-2-en-1-yl diphosphate reductase: lytB.
* Menaquinone <=> Menaquinol. Menaquinone + H+ + NADH <=> Menaquinol + NAD+ (R02964, EC 1.6.5.2). Catalysed by NAD(P)H dehydrogenase (quinone): wrbA (ABO_1545).
* 2,3-Dihydroxybenzoate <=> Enterochelin. 6 ATP + 3 2,3-Dihydroxybenzoate + 3 L-Serine <=> Enterochelin + 6 AMP + 6 Diphosphate (R07644, EC 6.3.2.14). Catalysed by enterobactin synthetase component D / holo-[acyl-carrier protein] synthase: ABO_1782, ABO_2087; L-serine---[L-seryl-carrier protein] ligase: ABO_1784.
* Phylloquinol <=> Phylloquinone. Phylloquinone + NADH + H+ <=> Phylloquinol + NAD+ (R03816, EC 1.6.5.2). Catalysed by NAD(P)H dehydrogenase (quinone): wrbA.
* L-Valine <=> 3-Methyl-2-oxobutanoic acid. L-Valine + Pyruvate <=> 3-Methyl-2-oxobutanoic acid + L-Alanine (R01215, EC 2.6.1.66). Catalysed by alanine-synthesizing transaminase: ABO_1183.
* 2-Oxoglutarate <=> Succinyl-CoA. 2-Oxoglutarate + CoA + NAD+ <=> Succinyl-CoA + CO2 + NADH + H+ (R08549, EC 1.2.1.105). Catalysed by 2-oxoglutarate dehydrogenase E1 component: sucA (ABO_1496); dihydrolipoyl dehydrogenase: lpdG; 2-oxoglutarate dehydrogenase E2 component (dihydrolipoamide succinyltransferase): sucB (ABO_1495).
* L-Glutamate <=> 2-Oxoglutarate. 2 L-Glutamate + NADP+ <=> L-Glutamine + 2-Oxoglutarate + NADPH + H+ (R00114, EC 1.4.1.13). Catalysed by glutamate synthase (NADPH) large chain: gltB (ABO_2229); glutamate synthase (NADPH) small chain: gltD (ABO_2228).
* L-Glutamate <=> L-Glutamyl 5-phosphate. ATP + L-Glutamate <=> ADP + L-Glutamyl 5-phosphate (R00239, EC 2.7.2.11). Catalysed by glutamate 5-kinase: proB (ABO_0455).
* L-Glutamate <=> N-Acetyl-L-glutamate. Acetyl-CoA + L-Glutamate <=> CoA + N-Acetyl-L-glutamate (R00259, EC 2.3.1.1). Catalysed by glutamate N-acetyltransferase / amino-acid N-acetyltransferase: argJ (ABO_0608); amino-acid N-acetyltransferase: argA (ABO_2306).
* N-Acetyl-L-glutamate <=> N-Acetyl-L-glutamate 5-phosphate. ATP + N-Acetyl-L-glutamate <=> ADP + N-Acetyl-L-glutamate 5-phosphate (R02649, EC 2.7.2.8). Catalysed by acetylglutamate kinase: argB (ABO_0210).
* L-Glutamate + L-Aspartate 4-semialdehyde <=> 2-Oxoglutarate + L-2,4-Diaminobutanoate (R06977, EC 2.6.1.76). Catalysed by diaminobutyrate-2-oxoglutarate transaminase: ectB (ABO_2151).
* Uroporphyrinogen I <=> Coproporphyrinogen I. Uroporphyrinogen I <=> Coproporphyrinogen I + 4 CO2 (R04972, EC 4.1.1.37). Catalysed by uroporphyrinogen decarboxylase: hemE.
* Heme <=> Heme O. Heme + H2O + trans,trans-Farnesyl diphosphate <=> Heme O + Diphosphate (R07411, EC 2.5.1.141). Catalysed by heme o synthase: idsA (ABO_1906).
* Heme O <=> Heme A. Heme O + H2O + 2 Acceptor <=> Heme A + 2 Reduced acceptor (R07412, EC 1.17.99.9). Catalysed by heme a synthase: ctaA (ABO_1905).
* 3-Phospho-D-glycerate <=> 3-Phospho-D-glyceroyl phosphate. ATP + 3-Phospho-D-glycerate <=> ADP + 3-Phospho-D-glyceroyl phosphate (R01512, EC 2.7.2.3). Catalysed by phosphoglycerate kinase: pgk (ABO_2613).
* 3-Phospho-D-glycerate <=> 3-Phosphonooxypyruvate. 3-Phospho-D-glycerate + NAD+ <=> 3-Phosphonooxypyruvate + NADH + H+ (R01513, EC 1.1.1.95). Catalysed by D-3-phosphoglycerate dehydrogenase / 2-oxoglutarate reductase: serA (ABO_0068).
* L-Serine <=> Pyruvate. L-Serine <=> Pyruvate + Ammonia (R00220, EC 4.3.1.19). Catalysed by threonine dehydratase: ilvA (ABO_2605).
* L-Serine <=> O-Phospho-L-serine. O-Phospho-L-serine + H2O <=> L-Serine + Orthophosphate (R00582, EC 3.1.3.3). Catalysed by phosphoserine phosphatase: serB (ABO_2442); phosphoserine / homoserine phosphotransferase: ABO_1436.
* O-Phospho-L-serine <=> 3-Phosphonooxypyruvate. O-Phospho-L-serine + 2-Oxoglutarate <=> 3-Phosphonooxypyruvate + L-Glutamate (R04173, EC 2.6.1.52). Catalysed by phosphoserine aminotransferase: serC (ABO_1750).
* L-Homocysteine <=> L-Methionine. 5-Methyltetrahydrofolate + L-Homocysteine <=> Tetrahydrofolate + L-Methionine (R00946, EC 2.1.1.13). Catalysed by 5-methyltetrahydrofolate--homocysteine methyltransferase: ABO_1324.
* 2-(2'-Methylthio)ethylmalic acid <=> 3-(2'-Methylthio)ethylmalic acid (R08620, EC 4.2.1.170). Catalysed by 3-isopropylmalate/(R)-2-methylmalate dehydratase large subunit: leuC.
* 2-Oxo-5-methylthiopentanoic acid <=> Homomethionine. 2-Oxo-5-methylthiopentanoic acid + L-Amino acid <=> Homomethionine + 2-Oxo acid (R08622, EC 2.6.1.-). Catalysed by branched-chain amino acid aminotransferase: ilvE.
* L-Homocysteine <=> L-Methionine. 5-Methyltetrahydropteroyltri-L-glutamate + L-Homocysteine <=> Tetrahydropteroyltri-L-glutamate + L-Methionine (R04405, EC 2.1.1.14). Catalysed by 5-methyltetrahydropteroyltriglutamate--homocysteine methyltransferase: metE (ABO_0861).
* 2-Phospho-D-glycerate <=> Phosphoenolpyruvate. 2-Phospho-D-glycerate <=> Phosphoenolpyruvate + H2O (R00658, EC 4.2.1.11). Catalysed by enolase 1/2/3: eno (ABO_1164).
* 2-Phospho-D-glycerate <=> 3-Phospho-D-glycerate (R01518, EC 5.4.2.11). Catalysed by 2,3-bisphosphoglycerate-dependent phosphoglycerate mutase: gpm (ABO_1769).
* Ammonia <=> L-Glutamine. L-Glutamine + H2O <=> L-Glutamate + Ammonia (R00256, EC 6.3.5.5). Catalysed by carbamoyl-phosphate synthase large subunit: carB; carbamoyl-phosphate synthase small subunit: carA.
* L-Proline <=> (S)-1-Pyrroline-5-carboxylate. L-Proline + NAD+ <=> (S)-1-Pyrroline-5-carboxylate + NADH + H+ (R01248, EC 1.5.1.2). Catalysed by pyrroline-5-carboxylate reductase: proC (ABO_2668).
* L-Proline <=> (S)-1-Pyrroline-5-carboxylate. L-Proline + NADP+ <=> (S)-1-Pyrroline-5-carboxylate + NADPH + H+ (R01251, EC 1.5.1.2). Catalysed by pyrroline-5-carboxylate reductase: proC.
* ATP + Glycerol <=> ADP + sn-Glycerol 3-phosphate (R00847, EC 2.7.1.30). Catalysed by glycerol kinase: glpK (ABO_0714).
* Links D-Glyceraldehyde and D-Glycerate. D-Glyceraldehyde + NAD+ + H2O <=> D-Glycerate + NADH + H+ (R01752, EC 1.2.1.3). Catalysed by aldehyde dehydrogenase (NAD+): aldh1, alkH.
* Links Triacylglycerol and 1,2-Diacyl-sn-glycerol. Triacylglycerol + H2O <=> 1,2-Diacyl-sn-glycerol + Fatty acid (R02250, EC 3.1.1.3). Catalysed by triacylglycerol lipase: lip (ABO_1975), ABO_2664; TAG lipase / steryl ester hydrolase / phospholipase A2 / LPA acyltransferase: ABO_1581.
* CDP-diacylglycerol <=> Phosphatidylserine. CDP-diacylglycerol + L-Serine <=> CMP + Phosphatidylserine (R01800, EC 2.7.8.8). Catalysed by CDP-diacylglycerol---serine O-phosphatidyltransferase: pssA (ABO_0486).
* Phosphatidylserine <=> Phosphatidylethanolamine. Phosphatidylserine <=> Phosphatidylethanolamine + CO2 (R02055, EC 4.1.1.65). Catalysed by phosphatidylserine decarboxylase: psd (ABO_2213).
* Phosphatidate <=> CDP-diacylglycerol. CTP + Phosphatidate <=> Diphosphate + CDP-diacylglycerol (R01799, EC 2.7.7.41). Catalysed by phosphatidate cytidylyltransferase: cdsA (ABO_1148).
* Phosphatidate <=> 1-Acyl-sn-glycerol 3-phosphate. Phosphatidate + CoA <=> 1-Acyl-sn-glycerol 3-phosphate + Acyl-CoA (R02241, EC 2.3.1.51). Catalysed by 1-acyl-sn-glycerol-3-phosphate acyltransferase: plsC (ABO_0006), plsC1 (ABO_1917); TAG lipase / steryl ester hydrolase / phospholipase A2 / LPA acyltransferase: ABO_1581.
* Links Triacylglycerol and 1,2-Diacyl-sn-glycerol. Triacylglycerol + CoA <=> 1,2-Diacyl-sn-glycerol + Acyl-CoA (R02251, EC 2.3.1.20). Catalysed by wax synthase / diacylglycerol O-acyltransferase: atfA2 (ABO_1804), atfA1 (ABO_2742).
* Phosphatidylcholine <=> (9Z,12Z,15Z)-Octadecatrienoic acid. Phosphatidylcholine + H2O <=> 1-Acyl-sn-glycero-3-phosphocholine + (9Z,12Z,15Z)-Octadecatrienoic acid (R07859, EC 3.1.1.4). Catalysed by phospholipase A1/A2: pldA (ABO_2104); TAG lipase / steryl ester hydrolase / phospholipase A2 / LPA acyltransferase: ABO_1581.
* Phosphatidylcholine <=> (9Z,12Z,15Z)-Octadecatrienoic acid. Phosphatidylcholine + H2O <=> 2-Acyl-sn-glycero-3-phosphocholine + (9Z,12Z,15Z)-Octadecatrienoic acid (R07860, EC 3.1.1.32). Catalysed by phospholipase A1/A2: pldA.
* ADP <=> ATP. ATP + NDP <=> ADP + Nucleoside triphosphate (R00331, EC 2.7.4.6). Catalysed by nucleoside-diphosphate kinase: ndk (ABO_1864).
* L-Glutamate 5-semialdehyde <=> L-Glutamyl 5-phosphate. L-Glutamate 5-semialdehyde + Orthophosphate + NADP+ <=> L-Glutamyl 5-phosphate + NADPH + H+ (R03313, EC 1.2.1.41). Catalysed by glutamate-5-semialdehyde dehydrogenase: proA (ABO_1951).
* N-Acetyl-L-glutamate 5-semialdehyde <=> N-Acetyl-L-glutamate 5-phosphate. N-Acetyl-L-glutamate 5-semialdehyde + Orthophosphate + NADP+ <=> N-Acetyl-L-glutamate 5-phosphate + NADPH + H+ (R03443, EC 1.2.1.38). Catalysed by N-acetyl-gamma-glutamyl-phosphate reductase: argC (ABO_0359).
* S-Adenosylmethioninamine + Putrescine <=> Spermidine. S-Adenosylmethioninamine + Putrescine <=> 5'-Methylthioadenosine + Spermidine (R01920, EC 2.5.1.16). Catalysed by spermidine synthase: speE (ABO_2399).
* sn-Glycerol 3-phosphate <=> Glycerone phosphate. sn-Glycerol 3-phosphate + NAD+ <=> Glycerone phosphate + NADH + H+ (R00842, EC 1.1.1.94). Catalysed by glycerol-3-phosphate dehydrogenase (NAD(P)+): gpsA (ABO_1488).
* sn-Glycerol 3-phosphate <=> Glycerone phosphate. sn-Glycerol 3-phosphate + NADP+ <=> Glycerone phosphate + NADPH + H+ (R00844, EC 1.1.1.94). Catalysed by glycerol-3-phosphate dehydrogenase (NAD(P)+): gpsA.
* sn-Glycerol 3-phosphate <=> Glycerone phosphate. sn-Glycerol 3-phosphate + FAD <=> Glycerone phosphate + FADH2 (R00848, EC 1.1.5.3). Catalysed by glycerol-3-phosphate dehydrogenase: glpD (ABO_1408).
* sn-Glycerol 3-phosphate <=> 1-Acyl-sn-glycerol 3-phosphate. sn-Glycerol 3-phosphate + Acyl-CoA <=> 1-Acyl-sn-glycerol 3-phosphate + CoA (R00851, EC 2.3.1.15). Catalysed by glycerol-3-phosphate O-acyltransferase: plsB (ABO_1132).
* sn-Glycerol 3-phosphate <=> 1-Acyl-sn-glycerol 3-phosphate. Acyl phosphate + sn-Glycerol 3-phosphate <=> 1-Acyl-sn-glycerol 3-phosphate + Orthophosphate (R12241, EC 2.3.1.275). Catalysed by acyl phosphate:glycerol-3-phosphate acyltransferase: ABO_2058.
* D-Ribulose 5-phosphate <=> D-Xylulose 5-phosphate (R01529, EC 5.1.3.1). Catalysed by ribulose-phosphate 3-epimerase: rpe (ABO_2042).
* 2-Polyprenyl-6-methoxyphenol <=> 2-Polyprenyl-6-methoxy-1,4-benzoquinone. 2-Polyprenyl-6-methoxyphenol + Oxygen <=> 2-Polyprenyl-6-methoxy-1,4-benzoquinone + H2O (R08773, EC 1.14.13.-). Catalysed by 2-octaprenyl-6-methoxyphenol hydroxylase: ABO_2599.
* 2-Polyprenyl-6-methoxy-1,4-benzoquinone <=> 2-Polyprenyl-3-methyl-6-methoxy-1,4-benzoquinone. 2-Polyprenyl-6-methoxy-1,4-benzoquinone + S-Adenosyl-L-methionine <=> 2-Polyprenyl-3-methyl-6-methoxy-1,4-benzoquinone + S-Adenosyl-L-homocysteine (R08774). Catalysed by demethylmenaquinone methyltransferase / 2-methoxy-6-polyprenyl-1,4-benzoquinol methylase: ubiE.
* 2-Polyprenyl-3-methyl-6-methoxy-1,4-benzoquinone <=> 2-Polyprenyl-3-methyl-5-hydroxy-6-methoxy-1,4-benzoquinone. 2-Polyprenyl-3-methyl-6-methoxy-1,4-benzoquinone + Reduced acceptor + Oxygen <=> 2-Polyprenyl-3-methyl-5-hydroxy-6-methoxy-1,4-benzoquinone + Acceptor + H2O (R08775, EC 1.14.13.-). Catalysed by 3-demethoxyubiquinol 3-hydroxylase: ABO_2020.
* D-Fructose 6-phosphate <=> D-Fructose 1,6-bisphosphate. ATP + D-Fructose 6-phosphate <=> ADP + D-Fructose 1,6-bisphosphate (R00756, EC 2.7.1.11). Catalysed by ATP-dependent phosphofructokinase / diphosphate-dependent phosphofructokinase: pfkA (ABO_1989).
* D-Fructose 1,6-bisphosphate <=> Glycerone phosphate + D-Glyceraldehyde 3-phosphate (R01068, EC 4.1.2.13). Catalysed by fructose-bisphosphate aldolase, class II: fda (ABO_2612).
* D-Glyceraldehyde 3-phosphate <=> Glycerone phosphate (R01015, EC 5.3.1.1). Catalysed by triosephosphate isomerase (TIM): tpiA (ABO_0325).
* D-Glyceraldehyde 3-phosphate <=> 3-Phospho-D-glyceroyl phosphate. D-Glyceraldehyde 3-phosphate + Orthophosphate + NAD+ <=> 3-Phospho-D-glyceroyl phosphate + NADH + H+ (R01061, EC 1.2.1.12). Catalysed by glyceraldehyde 3-phosphate dehydrogenase (phosphorylating): gapA (ABO_1031), gap (ABO_1776), gap (ABO_2614).
* D-Glyceraldehyde 3-phosphate + D-Fructose 6-phosphate <=> D-Erythrose 4-phosphate + D-Xylulose 5-phosphate. D-Fructose 6-phosphate + D-Glyceraldehyde 3-phosphate <=> D-Erythrose 4-phosphate + D-Xylulose 5-phosphate (R01067, EC 2.2.1.1). Catalysed by transketolase: tktA (ABO_2615).
* D-Glyceraldehyde 3-phosphate + Sedoheptulose 7-phosphate <=> D-Xylulose 5-phosphate + D-Ribose 5-phosphate. Sedoheptulose 7-phosphate + D-Glyceraldehyde 3-phosphate <=> D-Ribose 5-phosphate + D-Xylulose 5-phosphate (R01641, EC 2.2.1.1). Catalysed by transketolase: tktA.
* D-Ribose 5-phosphate <=> 5-Phospho-alpha-D-ribose 1-diphosphate. ATP + D-Ribose 5-phosphate <=> AMP + 5-Phospho-alpha-D-ribose 1-diphosphate (R01049, EC 2.7.6.1). Catalysed by ribose-phosphate pyrophosphokinase: ABO_0518.
* D-Ribose 5-phosphate <=> D-Ribulose 5-phosphate (R01056, EC 5.3.1.6). Catalysed by ribose 5-phosphate isomerase A: rpiA (ABO_2606).
* D-Glyceraldehyde 3-phosphate + Sedoheptulose 7-phosphate <=> D-Erythrose 4-phosphate + D-Fructose 6-phosphate. Sedoheptulose 7-phosphate + D-Glyceraldehyde 3-phosphate <=> D-Erythrose 4-phosphate + D-Fructose 6-phosphate (R08575, EC 2.2.1.2). Catalysed by transaldolase: talB (ABO_1514).
* D-Fructose 6-phosphate <=> D-Fructose 1,6-bisphosphate. Diphosphate + D-Fructose 6-phosphate <=> Orthophosphate + D-Fructose 1,6-bisphosphate (R00764, EC 2.7.1.90). Catalysed by ATP-dependent phosphofructokinase / diphosphate-dependent phosphofructokinase: pfkA.
* 2-Oxoadipate <=> Glutaryl-CoA. 2-Oxoadipate + CoA + NAD+ <=> Glutaryl-CoA + CO2 + NADH + H+ (R01933, EC 1.2.1.-). Catalysed by dihydrolipoyl dehydrogenase: lpdG; 2-oxoglutarate dehydrogenase E2 component (dihydrolipoamide succinyltransferase): sucB.
* Glutaryl-CoA <=> Crotonoyl-CoA. Glutaryl-CoA + Electron-transferring flavoprotein <=> Crotonoyl-CoA + Reduced electron-transferring flavoprotein + CO2 (R02488, EC 1.3.8.6). Catalysed by glutaryl-CoA dehydrogenase: gcdH (ABO_0984).
* Indole <=> L-Tryptophan. L-Serine + Indole <=> L-Tryptophan + H2O (R00674, EC 4.2.1.20). Catalysed by tryptophan synthase alpha chain: trpA; tryptophan synthase beta chain: trpB.
* S-Adenosyl-L-methionine <=> S-Adenosylmethioninamine. S-Adenosyl-L-methionine + H+ <=> S-Adenosylmethioninamine + CO2 (R00178, EC 4.1.1.50). Catalysed by S-adenosylmethionine decarboxylase: speD (ABO_2021).
* Urea <=> Urea-1-carboxylate. ATP + Urea + HCO3- <=> ADP + Orthophosphate + Urea-1-carboxylate (R00774, EC 6.3.4.6). Catalysed by urea/guanidine carboxylase: uahA (ABO_1892).
* Urea-1-carboxylate <=> CO2. Urea-1-carboxylate + H2O <=> 2 CO2 + 2 Ammonia (R00005, EC 3.5.1.54). Catalysed by allophanate hydrolase: ABO_2506.
* L-Arginine <=> Agmatine. L-Arginine <=> Agmatine + CO2 (R00566, EC 4.1.1.19). Catalysed by arginine decarboxylase: speA (ABO_2398).
* Prephenate <=> 3-(4-Hydroxyphenyl)pyruvate. Prephenate + NAD+ <=> 3-(4-Hydroxyphenyl)pyruvate + CO2 + NADH + H+ (R01728, EC 1.3.1.12). Catalysed by cyclohexadieny/prephenate dehydrogenase / 3-phosphoshikimate 1-carboxyvinyltransferase: tyrA_aroF.
* Isocitrate <=> 2-Oxoglutarate. Isocitrate + NAD+ <=> 2-Oxoglutarate + CO2 + NADH + H+ (R00709, EC 1.1.1.41). Catalysed by isocitrate dehydrogenase (NAD+): icd (ABO_0296).
* Isocitrate <=> Oxalosuccinate. Isocitrate + NADP+ <=> Oxalosuccinate + NADPH + H+ (R01899, EC 1.1.1.42). Catalysed by isocitrate dehydrogenase: icd (ABO_1281), icdA (ABO_1282).
* Oxalosuccinate <=> 2-Oxoglutarate. Oxalosuccinate <=> 2-Oxoglutarate + CO2 (R00268, EC 1.1.1.42). Catalysed by isocitrate dehydrogenase: icd, icdA.
* (S)-Malate <=> Fumarate. (S)-Malate <=> Fumarate + H2O (R01082, EC 4.2.1.2). Catalysed by fumarate hydratase, class I: fumA (ABO_1540); fumarate hydratase, class II: ABO_2749.
* D-Glucose 1-phosphate <=> alpha-D-Glucose 6-phosphate (R00959, EC 5.4.2.2). Catalysed by phosphomannomutase / phosphoglucomutase: pgm, algC.
* alpha-D-Glucose 6-phosphate <=> beta-D-Glucose 6-phosphate (R02739, EC 5.1.3.15, 5.3.1.9). Catalysed by glucose-6-phosphate 1-epimerase: ABO_2743; glucose-6-phosphate isomerase: pgi (ABO_0936).
* alpha-D-Glucose 6-phosphate <=> beta-D-Fructose 6-phosphate (R02740, EC 5.3.1.9). Catalysed by glucose-6-phosphate isomerase: pgi.
* alpha-D-Glucose 6-phosphate <=> D-Fructose 6-phosphate (R13199, EC 5.3.1.9). Catalysed by glucose-6-phosphate isomerase: pgi.
* D-Glucose 1-phosphate <=> D-Glucose 6-phosphate (R08639, EC 5.4.2.2). Catalysed by phosphomannomutase / phosphoglucomutase: pgm, algC.
* D-Glucose 6-phosphate <=> D-Fructose 6-phosphate (R00771, EC 5.3.1.9). Catalysed by glucose-6-phosphate isomerase: pgi.
* 1D-myo-Inositol 3-phosphate <=> myo-Inositol. 1D-myo-Inositol 3-phosphate + H2O <=> myo-Inositol + Orthophosphate (R01187, EC 3.1.3.25). Catalysed by myo-inositol-1(or 4)-monophosphatase: suhB (ABO_0512).
* L-Homoserine <=> O-Succinyl-L-homoserine. Succinyl-CoA + L-Homoserine <=> CoA + O-Succinyl-L-homoserine (R01777, EC 2.3.1.46). Catalysed by homoserine O-acetyltransferase/O-succinyltransferase: metX (ABO_2576).
* Succinate <=> Succinyl-CoA. ATP + Succinate + CoA <=> ADP + Orthophosphate + Succinyl-CoA (R00405, EC 6.2.1.5). Catalysed by succinyl-CoA synthetase alpha subunit: sucD (ABO_1492); succinyl-CoA synthetase beta subunit: sucC (ABO_1493).
* Succinate <=> Fumarate. Quinone + Succinate <=> Hydroquinone + Fumarate (R02164, EC 1.3.5.1). Catalysed by succinate dehydrogenase flavoprotein subunit: sdhA (ABO_1498); succinate dehydrogenase iron-sulfur subunit: sdhB (ABO_1497); succinate dehydrogenase cytochrome b subunit: sdhC (ABO_1500); succinate dehydrogenase membrane anchor subunit: sdhD (ABO_1499).
* L-Threonine <=> 2-Oxobutanoate. L-Threonine <=> 2-Oxobutanoate + Ammonia (R00996, EC 4.3.1.19). Catalysed by threonine dehydratase: ilvA.
* beta-Citronellol <=> (R)-(+)-Citronellal. beta-Citronellol + NAD+ <=> (R)-(+)-Citronellal + NADH + H+ (R10125, EC 1.1.1.-). Catalysed by citronellol/citronellal dehydrogenase: ABO_0990.
* Fe-coproporphyrin III <=> Coproporphyrin III. Fe-coproporphyrin III + 2 H+ <=> Coproporphyrin III + Fe2+ (R11329, EC 4.99.1.9). Catalysed by protoporphyrin/coproporphyrin ferrochelatase: hemH.
* Aminofructose 6-phosphate <=> Iminoerythrose 4-phosphate. Aminofructose 6-phosphate + D-Ribose 5-phosphate <=> Iminoerythrose 4-phosphate + Sedoheptulose 7-phosphate (R06590, EC 2.2.1.1). Catalysed by transketolase: tktA.
* AMP <=> ADP. ATP + AMP <=> 2 ADP (R00127, EC 2.7.4.3). Catalysed by adenylate kinase: adk (ABO_0840).
* IMP <=> 1-(5'-Phosphoribosyl)-5-formamido-4-imidazolecarboxamide. IMP + H2O <=> 1-(5'-Phosphoribosyl)-5-formamido-4-imidazolecarboxamide (R01127, EC 3.5.4.10). Catalysed by phosphoribosylaminoimidazolecarboxamide formyltransferase / IMP cyclohydrolase: purH (ABO_2015).
* IMP <=> Xanthosine 5'-phosphate. IMP + NAD+ + H2O <=> Xanthosine 5'-phosphate + NADH + H+ (R01130, EC 1.1.1.205). Catalysed by IMP dehydrogenase: guaB (ABO_1851).
* Xanthosine 5'-phosphate <=> Xanthine. Xanthosine 5'-phosphate + Diphosphate <=> Xanthine + 5-Phospho-alpha-D-ribose 1-diphosphate (R02142, EC 2.4.2.8). Catalysed by hypoxanthine phosphoribosyltransferase: hpt (ABO_1020).
* Xanthosine 5'-phosphate <=> Xanthosine. Xanthosine 5'-phosphate + H2O <=> Xanthosine + Orthophosphate (R02719, EC 3.1.3.5). Catalysed by 5'-nucleotidase: ABO_1438.
* Xanthosine <=> Xanthine. Xanthosine + Orthophosphate <=> Xanthine + alpha-D-Ribose 1-phosphate (R02297, EC 2.4.2.1). Catalysed by purine/pyrimidine-nucleoside phosphorylase: ABO_2626.
* Sulfate <=> Adenylyl sulfate. ATP + Sulfate <=> Diphosphate + Adenylyl sulfate (R00529, EC 2.7.7.4). Catalysed by sulfate adenylyltransferase: sopT (ABO_0730).
* Ethanol <=> Acetaldehyde. Ethanol + NADP+ <=> Acetaldehyde + NADPH + H+ (R00746, EC 1.1.1.2). Catalysed by alcohol dehydrogenase (NADP+): AKR1A1 (ABO_2414).
* Ethanol <=> Acetaldehyde. Ethanol + NAD+ <=> Acetaldehyde + NADH + H+ (R00754, EC 1.1.1.1). Catalysed by S-(hydroxymethyl)glutathione dehydrogenase / alcohol dehydrogenase: adhC (ABO_0117).
* 5-Phosphoribosylamine <=> 5-Phospho-alpha-D-ribose 1-diphosphate. 5-Phosphoribosylamine + Diphosphate + L-Glutamate <=> L-Glutamine + 5-Phospho-alpha-D-ribose 1-diphosphate + H2O (R01072, EC 2.4.2.14). Catalysed by amidophosphoribosyltransferase: purF (ABO_1455).
* L-Leucine <=> 4-Methyl-2-oxopentanoate. L-Leucine + 2-Oxoglutarate <=> 4-Methyl-2-oxopentanoate + L-Glutamate (R01090, EC 2.6.1.42). Catalysed by branched-chain amino acid aminotransferase: ilvE.
* Butanoyl-CoA <=> Crotonoyl-CoA. Butanoyl-CoA + FAD <=> FADH2 + Crotonoyl-CoA (R01175, EC 1.3.8.7). Catalysed by acyl-CoA dehydrogenase: ABO_0957, ABO_1264, ABO_1702, ABO_1772, ABO_2533.
* Apo-[acyl-carrier protein] <=> Acyl-carrier protein. CoA + Apo-[acyl-carrier protein] <=> Adenosine 3',5'-bisphosphate + Acyl-carrier protein (R01625, EC 2.7.8.7). Catalysed by enterobactin synthetase component D / holo-[acyl-carrier protein] synthase: ABO_1782, ABO_2087.
* (S)-3-Hydroxybutanoyl-CoA <=> Acetoacetyl-CoA. (S)-3-Hydroxybutanoyl-CoA + NAD+ <=> Acetoacetyl-CoA + NADH + H+ (R01975, EC 1.1.1.35). Catalysed by 3-hydroxyacyl-CoA dehydrogenase / enoyl-CoA hydratase / 3-hydroxybutyryl-CoA epimerase: fadB (ABO_1566); 3-hydroxyacyl-CoA dehydrogenase / enoyl-CoA hydratase / 3-hydroxybutyryl-CoA epimerase / enoyl-CoA isomerase: fadB2 (ABO_1652).
* N-Acetylornithine <=> N-Acetyl-L-glutamate 5-semialdehyde. N-Acetylornithine + 2-Oxoglutarate <=> N-Acetyl-L-glutamate 5-semialdehyde + L-Glutamate (R02283, EC 2.6.1.11). Catalysed by acetylornithine/N-succinyldiaminopimelate aminotransferase: argD (ABO_0719).
* Long-chain alcohol <=> Wax ester. Long-chain acyl-CoA + Long-chain alcohol <=> CoA + Wax ester (R13459, EC 2.3.1.75). Catalysed by wax synthase / diacylglycerol O-acyltransferase: atfA2, atfA1.
* (S)-3-Hydroxybutanoyl-CoA <=> Crotonoyl-CoA. (S)-3-Hydroxybutanoyl-CoA <=> Crotonoyl-CoA + H2O (R03026, EC 4.2.1.17). Catalysed by 3-hydroxyacyl-CoA dehydrogenase / enoyl-CoA hydratase / 3-hydroxybutyryl-CoA epimerase: fadB; 3-hydroxyacyl-CoA dehydrogenase / enoyl-CoA hydratase / 3-hydroxybutyryl-CoA epimerase / enoyl-CoA isomerase: fadB2.
* (S)-2-Methylbutanoyl-CoA <=> 2-Methylbut-2-enoyl-CoA. (S)-2-Methylbutanoyl-CoA + Acceptor <=> 2-Methylbut-2-enoyl-CoA + Reduced acceptor (R03172, EC 1.3.8.7). Catalysed by acyl-CoA dehydrogenase: ABO_0957, ABO_1264, ABO_1702, ABO_1772, ABO_2533.
* 5-Phosphoribosylamine <=> 5'-Phosphoribosylglycinamide. ATP + 5-Phosphoribosylamine + Glycine <=> ADP + Orthophosphate + 5'-Phosphoribosylglycinamide (R04144, EC 6.3.4.13). Catalysed by phosphoribosylamine---glycine ligase: purD (ABO_2016).
* 5'-Phosphoribosylglycinamide <=> 5'-Phosphoribosyl-N-formylglycinamide. 10-Formyltetrahydrofolate + 5'-Phosphoribosylglycinamide <=> Tetrahydrofolate + 5'-Phosphoribosyl-N-formylglycinamide (R04325, EC 2.1.2.2). Catalysed by phosphoribosylglycinamide formyltransferase 1: purN (ABO_1574).
* 5'-Phosphoribosyl-N-formylglycinamide <=> 2-(Formamido)-N1-(5'-phosphoribosyl)acetamidine. ATP + 5'-Phosphoribosyl-N-formylglycinamide + L-Glutamine + H2O <=> ADP + Orthophosphate + 2-(Formamido)-N1-(5'-phosphoribosyl)acetamidine + L-Glutamate (R04463, EC 6.3.5.3). Catalysed by phosphoribosylformylglycinamidine synthase: purL (ABO_0785).
* 2-(Formamido)-N1-(5'-phosphoribosyl)acetamidine <=> Aminoimidazole ribotide. ATP + 2-(Formamido)-N1-(5'-phosphoribosyl)acetamidine <=> ADP + Orthophosphate + Aminoimidazole ribotide (R04208, EC 6.3.3.1). Catalysed by phosphoribosylformylglycinamidine cyclo-ligase: purM (ABO_1573).
* Aminoimidazole ribotide <=> 5-Carboxyamino-1-(5-phospho-D-ribosyl)imidazole. ATP + Aminoimidazole ribotide + HCO3- <=> ADP + Orthophosphate + 5-Carboxyamino-1-(5-phospho-D-ribosyl)imidazole (R07404, EC 6.3.4.18). Catalysed by 5-(carboxyamino)imidazole ribonucleotide synthase: purK (ABO_0172).
* 5-Carboxyamino-1-(5-phospho-D-ribosyl)imidazole <=> 1-(5-Phospho-D-ribosyl)-5-amino-4-imidazolecarboxylate (R07405, EC 5.4.99.18). Catalysed by 5-(carboxyamino)imidazole ribonucleotide mutase: purE (ABO_0171).
* 1-(5-Phospho-D-ribosyl)-5-amino-4-imidazolecarboxylate <=> 1-(5'-Phosphoribosyl)-5-amino-4-(N-succinocarboxamide)-imidazole. ATP + 1-(5-Phospho-D-ribosyl)-5-amino-4-imidazolecarboxylate + L-Aspartate <=> ADP + Orthophosphate + 1-(5'-Phosphoribosyl)-5-amino-4-(N-succinocarboxamide)-imidazole (R04591, EC 6.3.2.6). Catalysed by phosphoribosylaminoimidazole-succinocarboxamide synthase: purC (ABO_0779).
* 1-(5'-Phosphoribosyl)-5-amino-4-(N-succinocarboxamide)-imidazole <=> 1-(5'-Phosphoribosyl)-5-amino-4-imidazolecarboxamide. 1-(5'-Phosphoribosyl)-5-amino-4-(N-succinocarboxamide)-imidazole <=> Fumarate + 1-(5'-Phosphoribosyl)-5-amino-4-imidazolecarboxamide (R04559, EC 4.3.2.2). Catalysed by adenylosuccinate lyase: purB (ABO_1273).
* 1-(5'-Phosphoribosyl)-5-amino-4-imidazolecarboxamide <=> 1-(5'-Phosphoribosyl)-5-formamido-4-imidazolecarboxamide. 10-Formyltetrahydrofolate + 1-(5'-Phosphoribosyl)-5-amino-4-imidazolecarboxamide <=> Tetrahydrofolate + 1-(5'-Phosphoribosyl)-5-formamido-4-imidazolecarboxamide (R04560, EC 2.1.2.3). Catalysed by phosphoribosylaminoimidazolecarboxamide formyltransferase / IMP cyclohydrolase: purH.
* 5'-Phosphoribosylglycinamide <=> 5'-Phosphoribosyl-N-formylglycinamide. Formate + ATP + 5'-Phosphoribosylglycinamide <=> ADP + Orthophosphate + 5'-Phosphoribosyl-N-formylglycinamide (R06974, EC 6.3.1.21). Catalysed by phosphoribosylglycinamide formyltransferase 2: purT (ABO_0820).
* (2S,3S)-3-Hydroxy-2-methylbutanoyl-CoA <=> 2-Methylacetoacetyl-CoA. (2S,3S)-3-Hydroxy-2-methylbutanoyl-CoA + NAD+ <=> 2-Methylacetoacetyl-CoA + NADH + H+ (R04203, EC 1.1.1.35). Catalysed by 3-hydroxyacyl-CoA dehydrogenase / enoyl-CoA hydratase / 3-hydroxybutyryl-CoA epimerase: fadB; 3-hydroxyacyl-CoA dehydrogenase / enoyl-CoA hydratase / 3-hydroxybutyryl-CoA epimerase / enoyl-CoA isomerase: fadB2.
* (2S,3S)-3-Hydroxy-2-methylbutanoyl-CoA <=> 2-Methylbut-2-enoyl-CoA. (2S,3S)-3-Hydroxy-2-methylbutanoyl-CoA <=> 2-Methylbut-2-enoyl-CoA + H2O (R04204, EC 4.2.1.17). Catalysed by 3-hydroxyacyl-CoA dehydrogenase / enoyl-CoA hydratase / 3-hydroxybutyryl-CoA epimerase: fadB; 3-hydroxyacyl-CoA dehydrogenase / enoyl-CoA hydratase / 3-hydroxybutyryl-CoA epimerase / enoyl-CoA isomerase: fadB2.
* 2-Octaprenyl-6-methoxy-1,4-benzoquinone <=> 2-Octaprenyl-3-methyl-6-methoxy-1,4-benzoquinone. 2-Octaprenyl-6-methoxy-1,4-benzoquinone + S-Adenosyl-L-methionine <=> 2-Octaprenyl-3-methyl-6-methoxy-1,4-benzoquinone + S-Adenosyl-L-homocysteine (R04990). Catalysed by demethylmenaquinone methyltransferase / 2-methoxy-6-polyprenyl-1,4-benzoquinol methylase: ubiE.
* 2-Octaprenyl-3-methyl-5-hydroxy-6-methoxy-1,4-benzoquinone <=> Ubiquinone-8. 2-Octaprenyl-3-methyl-5-hydroxy-6-methoxy-1,4-benzoquinone + S-Adenosyl-L-methionine <=> Ubiquinone-8 + S-Adenosyl-L-homocysteine (R05614, EC 2.1.1.64). Catalysed by 2-polyprenyl-6-hydroxyphenyl methylase / 3-demethylubiquinone-9 3-methyltransferase: ubiG.
* UDP-glucose <=> D-Glucose 1-phosphate. UTP + D-Glucose 1-phosphate <=> Diphosphate + UDP-glucose (R00289, EC 2.7.7.9). Catalysed by UTP--glucose-1-phosphate uridylyltransferase: galU (ABO_0934).
* Enzyme N6-(dihydrolipoyl)lysine + NAD+ <=> Enzyme N6-(lipoyl)lysine + NADH + H+ (R07618, EC 1.8.1.4). Catalysed by dihydrolipoyl dehydrogenase: lpdG.

## Other genes on the map
* ABO_1921: rhodanese domain protein [K02439; EC 2.8.1.1]
* plsX (ABO_1067): fatty acid/phospholipid synthesis protein PlsX [K03621; EC 2.3.1.274]
* ABO_2089: L-ornithine N5-oxygenase [K10531; EC 1.14.13.195, 1.14.13.196]
* ABO_1046: carbon-nitrogen hydrolase family protein [K12251; EC 3.5.1.53]

## Modules complete in this genome
* Valine/isoleucine biosynthesis, pyruvate => valine / 2-oxobutanoate => isoleucine (M00019)
* Cysteine biosynthesis, serine => cysteine (M00021)
* Shikimate pathway, phosphoenolpyruvate + erythrose-4P => chorismate (M00022)
* Tryptophan biosynthesis, chorismate => tryptophan (M00023)
* Riboflavin biosynthesis, plants and bacteria, GTP => riboflavin/FMN/FAD (M00125)
* Histidine biosynthesis, PRPP => histidine (M00026)
* Glyoxylate cycle (M00012)
* Ubiquinone biosynthesis, prokaryotes, chorismate (+ polyprenyl-PP) => ubiquinol (M00117)
* Pantothenate biosynthesis, valine/L-aspartate => pantothenate (M00119)
* Threonine biosynthesis, aspartate => homoserine => threonine (M00018)
* Heme biosynthesis, plants and bacteria, glutamate => heme (M00121)
* Leucine biosynthesis, 2-oxoisovalerate => 2-oxoisocaproate (M00432)
* Siroheme biosynthesis, glutamyl-tRNA => siroheme (M00846)
* dTDP-L-Rha biosynthesis, Glc-1P => dTDP-L-Rha (M00793)

## Related pathways
* Glycolysis / Gluconeogenesis; Citrate cycle (TCA cycle); Pentose phosphate pathway; Ascorbate and aldarate metabolism; Mycolic acid biosynthesis; Ubiquinone and other terpenoid-quinone biosynthesis; Arginine biosynthesis; Purine metabolism; Alanine, aspartate and glutamate metabolism; Glycine, serine and threonine metabolism; Monobactam biosynthesis; Cysteine and methionine metabolism; Valine, leucine and isoleucine degradation; Valine, leucine and isoleucine biosynthesis; Lysine biosynthesis; Carbapenem biosynthesis; Histidine metabolism; Tryptophan metabolism; Phenylalanine, tyrosine and tryptophan biosynthesis; Novobiocin biosynthesis; Phenazine biosynthesis; Cyanoamino acid metabolism; Starch and sucrose metabolism; Streptomycin biosynthesis; Polyketide sugar unit biosynthesis; Acarbose and validamycin biosynthesis; Glycerolipid metabolism; Glycerophospholipid metabolism; alpha-Linolenic acid metabolism; Glyoxylate and dicarboxylate metabolism; Butanoate metabolism; Riboflavin metabolism; Pantothenate and CoA biosynthesis; Porphyrin metabolism; Terpenoid backbone biosynthesis; Biosynthesis of various siderophores; Biosynthesis of various plant secondary metabolites; Biosynthesis of siderophore group nonribosomal peptides
